2035835.0 (lanl/friendlyNets): Benzoate degradation
Organism: Geodermatophilus chilensis
12 reactions and 23 genes.
The model file names no subsystems; reactions are grouped by the subsystem or pathway that their identifiers have in BiGG, VMH, KEGG or MetaCyc, so a group may be only a fragment of its pathway.

- (S)-3-Hydroxybutyryl-CoA + NADP <=> Acetoacetyl-CoA + NADPH + H+ in the cytosol. (S)-3-Hydroxybutanoyl-CoA:NADP+ oxidoreductase (EC 1.1.1.157), encoded by WP_100501028.1 or WP_100501027.1 or WP_100500154.1.
- O2 + 4-Hydroxybenzoate + NADPH + H+ => Protocatechuate + H2O + NADP in the cytosol. 4-hydroxybenzoate,NADPH:oxygen oxidoreductase (3-hydroxylating) (EC 1.14.13.2, 1.14.13.33), encoded by WP_100499873.1.
- O2 + Protocatechuate => 3-Carboxy-cis,cis-muconate + 2 H+ in the cytosol. Protocatechuate:oxygen 3,4-oxidoreductase (decyclizing) (EC 1.13.11.3), encoded by WP_100499876.1 or WP_100499875.1.
- 4-Carboxymuconolactone <=> H+ + 3-Carboxy-cis,cis-muconate in the cytosol. 2-Carboxy-2,5-dihydro-5-oxofuran-2-acetate lyase (decyclizing) (EC 5.5.1.2), encoded by WP_269799597.1 or WP_198588293.1.
- Formate + H+ + Oxopent-4-enoate <=> 2-Hydroxymuconic semialdehyde + H2O in the cytosol. 2-hydroxymuconate-semialdehyde formylhydrolase (EC 3.7.1.9), encoded by WP_100497434.1.
- NADH + O2 + H+ + Benzoate => NAD + cis-1,2-dihydroxybenzoate in the cytosol. benzoate 1,2-dioxygenase (EC 1.14.12.10), encoded by WP_100499319.1 or WP_100499320.1.
- cis-1,2-dihydroxybenzoate + NAD => Catechol + NADH + CO2 in the cytosol. (1R,6S)-1,6-dihydroxycyclohexa-2,4-diene-1-carboxylate:NAD+ oxidoreductase (decarboxylating) (EC 1.3.1.25), encoded by WP_100499318.1.
- O2 + Catechol => 2 H+ + cis,cis-Muconate in the cytosol. Catechol:oxygen 1,2-oxidoreductase(decyclizing) (EC 1.13.11.1), encoded by WP_100499323.1 or WP_100499316.1.
- 4-Carboxymuconolactone + H+ => CO2 + 3-oxoadipate-enol-lactone in the cytosol. 4-Carboxymuconolactone carboxy-lyase (EC 4.1.1.44), encoded by WP_100499285.1 or WP_198588127.1.
- H2O + 3-oxoadipate-enol-lactone => H+ + 3-Oxoadipate in the cytosol. 4-Carboxymethylbut-3-en-4-olide enol-lactonohydrolase (EC 3.1.1.24), encoded by WP_100499331.1 or WP_100498400.1 or WP_157936970.1.
- 3-Oxoadipate + 5 H+ + Succinyl-CoA <=> 3-Oxoadipyl-CoA + Succinate in the cytosol. Succinyl-CoA:3-oxoadipate CoA-transferase (EC 2.8.3.6), encoded by WP_100497658.1 or WP_100497688.1 or WP_100501268.1 or WP_198588492.1.
- NADPH + O2 + H+ + Benzoate => NADP + cis-1,2-dihydroxybenzoate in the cytosol. rxn03898 (EC 1.14.12.10), encoded by WP_100499319.1 or WP_100499320.1.